Cardiolipin Biosynthesis CL(18:0/18:2(9Z,12Z)/18:0/18:2(9Z,12Z)) (SMP0028207, PW029084)

Organism: Homo sapiens
Category: Metabolite Pathway / Metabolic

Steps:
1. NADH + Dihydroxyacetone phosphate + Hydrogen Ion => NAD + Glycerol 3-phosphate; enzyme: Glycerol-3-phosphate dehydrogenase [NAD(+)], cytoplasmic (GPD1)
2. Stearoyl-CoA + Glycerol 3-phosphate => Coenzyme A + LPA(18:0/0:0); enzyme: Glycerol-3-phosphate acyltransferase 1, mitochondrial (GPAM)
3. Linoleoyl-CoA + LPA(18:0/0:0) => Coenzyme A + PA(18:0/18:2(9Z,12Z)); enzyme: 1-acyl-sn-glycerol-3-phosphate acyltransferase epsilon (AGPAT5)
4. Cytidine triphosphate + PA(18:0/18:2(9Z,12Z)) => CDP-DG(18:0/18:2(9Z,12Z)) + Pyrophosphate; enzyme: Phosphatidate cytidylyltransferase 2 (CDS2); EC 2.7.7.41
5. CDP-DG(18:0/18:2(9Z,12Z)) + Glycerol 3-phosphate => Cytidine monophosphate + PGP(18:0/18:2(9Z,12Z)); enzyme: CDP-diacylglycerol--glycerol-3-phosphate 3-phosphatidyltransferase, mitochondrial (PGS1); EC 2.7.8.5
6. Water + PGP(18:0/18:2(9Z,12Z)) => PG(18:0/18:2(9Z,12Z)) + Phosphate; enzyme: Phosphatidylglycerophosphatase and protein-tyrosine phosphatase 1 (PTPMT1)
7. PG(18:0/18:2(9Z,12Z)) + CDP-DG(18:0/18:2(9Z,12Z)) => Cytidine monophosphate + CL(18:0/18:2(9Z,12Z)/18:0/18:2(9Z,12Z)); enzyme: Cardiolipin synthase (CRLS1)

Linked pathways:
Glycolysis via Dihydroxyacetone phosphate

Proteins:
Phosphatidate cytidylyltransferase 2 (CDS2, O95674); Cardiolipin synthase (CRLS1, Q9UJA2); CDP-diacylglycerol--glycerol-3-phosphate 3-phosphatidyltransferase, mitochondrial (PGS1, Q32NB8); Glycerol-3-phosphate acyltransferase 1, mitochondrial (GPAM, Q9HCL2); Glycerol-3-phosphate dehydrogenase [NAD(+)], cytoplasmic (GPD1, P21695); Phosphatidylglycerophosphatase and protein-tyrosine phosphatase 1 (PTPMT1, Q8WUK0); 1-acyl-sn-glycerol-3-phosphate acyltransferase epsilon (AGPAT5, Q9NUQ2)

Metabolites:
CDP-DG(18:0/18:2(9Z,12Z)); CL(18:0/18:2(9Z,12Z)/18:0/18:2(9Z,12Z)); Coenzyme A; Cytidine monophosphate; Cytidine triphosphate; Dihydroxyacetone phosphate; Glycerol 3-phosphate; Hydrogen Ion; LPA(18:0/0:0); Linoleoyl-CoA; NAD; NADH; PA(18:0/18:2(9Z,12Z)); PG(18:0/18:2(9Z,12Z)); PGP(18:0/18:2(9Z,12Z)); Phosphate; Pyrophosphate; Stearoyl-CoA; Water

Summary:
Cardiolipin (CL) is an important component of the inner mitochondrial membrane where it constitutes about 20% of the total lipid composition. It is essential for the optimal function of numerous enzymes that are involved in mitochondrial energy metabolism. (Wikipedia) Cardiolipin biosynthesis occurs mainly in the mitochondria, but there also exists an alternative synthesis route for CDP-diacylglycerol that takes place in the endoplasmic reticulum. This second route may supplement this pathway. All membrane-localized enzymes are coloured dark green in the image. First, dihydroxyacetone phosphate (or glycerone phosphate) from glycolysis is used by the cytosolic enzyme glycerol-3-phosphate dehydrogenase [NAD(+)] to synthesize sn-glycerol 3-phosphate. Second, the mitochondrial outer membrane enzyme glycerol-3-phosphate acyltransferase esterifies an acyl-group to the sn-1 position of sn-glycerol 3-phosphate to form 1-acyl-sn-glycerol 3-phosphate (lysophosphatidic acid or LPA). Third, the enzyme 1-acyl-sn-glycerol-3-phosphate acyltransferase converts LPA into phosphatidic acid (PA or 1,2-diacyl-sn-glycerol 3-phosphate) by esterifying an acyl-group to the sn-2 position of the glycerol backbone. PA is then transferred to the inner mitochondrial membrane to continue cardiolipin synthesis. Fourth, magnesium-dependent phosphatidate cytidylyltransferase catalyzes the conversion of PA into CDP-diacylglycerol. Fifth, CDP-diacylglycerol--glycerol-3-phosphate 3-phosphatidyltransferase synthesizes phosphatidylglycerophosphate (PGP). Sixth, phosphatidylglycerophosphatase and protein-tyrosine phosphatase dephosphorylates PGP to form phosphatidylglycerol (PG). Last, cardiolipin synthase catalyzes the synthesis of cardiolipin by transferring a phosphatidyl group from a second CDP-diacylglycerol to PG. It requires a divalent metal cation cofactor.

References:
PMID 16678169, PMID 21173190, PMID 22409430, PMID 18238778, PMID 16460752, PMID 24549054, PMID 7772607, PMID 14702039, PMID 17974005